B_producta (DriesClose/Validation-PaRMMoSaHN): L-ornithine biosynthesis II
Organism: an organism or community that the file does not name
3 reactions and 2 genes.

1. ATP:L-glutamate 5-phosphotransferase, EC 2.7.2.11
   ATP + L-Glutamate <-> ADP + L-Glutamyl 5-phosphate  (cytosol)
   Genes: OCPOBL_08150
   KEGG R00239; MetaNetX MNXR100277

2. L-glutamate-5-semialdehyde:NADP+ 5-oxidoreductase (phosphorylating), EC 1.2.1.41
   H+ + NADPH + L-Glutamyl 5-phosphate -> Phosphate + NADP + L-Glutamate5-semialdehyde  (cytosol)
   Genes: OCPOBL_13910
   KEGG R03313; MetaNetX MNXR99896

3. (S)-4-Amino-5-oxopentanoate:NADP+ 5-oxidoreductase, EC 1.2.1.41
   NADPH + L-Glutamyl 1-phosphate -> Phosphate + NADP + L-Glutamate1-semialdehyde  (cytosol)
   Genes: OCPOBL_13910

Genes: OCPOBL_08150, OCPOBL_13910